Reactions with no subsystem in an organism or community that the file does not name (part 1 of 2)
Subsystem of gapfilled_cpd00254_c0 (C-CoMP-STC/GEM-mit1002), a genome-scale metabolic model of an organism or community that the file does not name. It holds 315 reactions and 235 genes.

1. FACOAL160(ISO) (rxn05250_c0), EC 6.2.1.3
   ATP + CoA + fa6 → PPi + AMP + fa6coa  (cytosol)
   Genes: 2502 or 3251 or 2279 or 2454 or 744 or 2455 or 781

2. isohexadecanoyl-glycerol-3-phosphate O-acyltransferase (rxn10210_c0), EC 2.3.1.15
   Glycerol-3-phosphate + fa6coa → CoA + 1-isohexadecanoyl-sn-glycerol 3-phosphate  (cytosol)
   Genes: 3918

3. [Acyl-carrier-protein] acetyltransferase (rxn05457_c0)
   CoA + Myristoyl-ACP ⇌ Myristoyl-CoA + ACP  (cytosol)
   Genes: 1663

4. myristoyl-CoA hydrolase (rxn08441_c0), EC 3.1.2.2
   H2O + Myristoyl-CoA → CoA + H+ + Myristic acid  (cytosol)
   Genes: 1938

5. Lysophospholipase L2 (2-acylglycerophosphoethanolamine, n-C14:0) (rxn08839_c0), EC 3.1.1.5
   H2O + 2-Acyl-sn-glycero-3-phosphoethanolamine tetradecanoyl ⇌ H+ + Glycerophosphoethanolamine + Myristic acid  (cytosol)
   Genes: 465 or 1262 or 2939

6. Lysophospholipase L1 (2-acylglycerophosphoethanolamine, n-C16:1) (periplasm) (rxn08807_c0), EC 3.1.1.5
   H2O + 1-Acyl-sn-glycero-3-phosphoethanolamine hexadec-9-enoyl ⇌ H+ + Glycerophosphoethanolamine + hexadecenoate  (cytosol)
   Genes: 465 or 1262 or 2939

7. Lysophospholipase L2 (2-acylglycerophosphoethanolamine, n-C12:0) (rxn08838_c0), EC 3.1.1.5
   H2O + 2-Acyl-sn-glycero-3-phosphoethanolamine dodecanoyl ⇌ H+ + Glycerophosphoethanolamine + ddca  (cytosol)
   Genes: 465 or 1262 or 2939

8. Lysophospholipase L1 (2-acylglycerophosphoethanolamine, n-C18:1) (periplasm) (rxn08809_c0), EC 3.1.1.5
   H2O + L-2-Lysophosphatidylethanolamine ⇌ H+ + Glycerophosphoethanolamine + octadecenoate  (cytosol)
   Genes: 465 or 1262 or 2939

9. Lysophospholipase L2 (2-acylglycerophosphoethanolamine, n-C16:0) (rxn08841_c0), EC 3.1.1.5
   H2O + 2-Acyl-sn-glycero-3-phosphoethanolamine (n-C16:0) ⇌ H+ + Palmitate + Glycerophosphoethanolamine  (cytosol)
   Genes: 465 or 1262 or 2939

10. Lysophospholipase L1 (2-acylglycerophosphotidate, n-C16:0) (periplasm) (rxn08799_c0), EC 3.1.1.5
   H2O + 1-hexadecanoyl-sn-glycerol 3-phosphate ⇌ 2 H+ + Glycerol-3-phosphate + Palmitate  (cytosol)
   Genes: 465 or 1262 or 2939

11. isopentadecanoyl-CDPdiacylglycerol:sn-glycerol-3-phosphate 3-phosphatidyltransferase (rxn10262_c0), EC 2.7.8.5
   Glycerol-3-phosphate + CDP-1,2-diisopentadecanoylglycerol ⇌ CMP + Diisopentadecanoylphosphatidylglycerophosphate  (cytosol)
   Genes: 2069

12. isopentadecanoyl-Phosphatidylglycerophosphate phosphohydrolase (rxn10268_c0), EC 3.1.3.27
   H2O + Diisopentadecanoylphosphatidylglycerophosphate → Phosphate + H+ + Diisopentadecanoylphosphatidylglycerol  (cytosol)
   Genes: 2604

13. anteisopentadecanoyl-glycerol-3-phosphate O-acyltransferase (rxn10209_c0), EC 2.3.1.15
   Glycerol-3-phosphate + fa4coa → CoA + 1-anteisopentadecanoyl-sn-glycerol 3-phosphate  (cytosol)
   Genes: 3918

14. isoheptadecanoyl-glycerol-3-phosphate O-acyltransferase (rxn10205_c0), EC 2.3.1.15
   Glycerol-3-phosphate + fa11coa → CoA + 1-isoheptadecanoyl-sn-glycerol 3-phosphate  (cytosol)
   Genes: 3918

15. Lysophospholipase L2 (2-acylglycerophosphotidate, n-C12:0) (rxn08817_c0), EC 3.1.1.5
   H2O + 2-dodecanoyl-sn-glycerol 3-phosphate ⇌ 2 H+ + Glycerol-3-phosphate + ddca  (cytosol)
   Genes: 465 or 1262 or 2939

16. Lysophospholipase L1 (2-acylglycerophosphotidate, n-C12:0) (periplasm) (rxn08796_c0), EC 3.1.1.5
   H2O + 1-dodecanoyl-sn-glycerol 3-phosphate ⇌ H+ + Glycerol-3-phosphate + ddca  (cytosol)
   Genes: 465 or 1262 or 2939

17. Lysophospholipase L2 (2-acylglycerophosphotidate, n-C18:1) (rxn08823_c0), EC 3.1.1.5
   H2O + 2-octadec-11-enoyl-sn-glycerol 3-phosphate ⇌ 2 H+ + Glycerol-3-phosphate + octadecenoate  (cytosol)
   Genes: 465 or 1262 or 2939

18. Lysophospholipase L1 (2-acylglycerophosphotidate, n-C18:1) (periplasm) (rxn08802_c0), EC 3.1.1.5
   H2O + 1-octadec-11-enoyl-sn-glycerol 3-phosphate ⇌ 2 H+ + Glycerol-3-phosphate + octadecenoate  (cytosol)
   Genes: 465 or 1262 or 2939

19. anteisopentadecanoyl-CDPdiacylglycerol:sn-glycerol-3-phosphate 3-phosphatidyltransferase (rxn10263_c0), EC 2.7.8.5
   Glycerol-3-phosphate + CDP-1,2-dianteisopentadecanoylglycerol ⇌ CMP + Dianteisopentadecanoylphosphatidylglycerophosphate  (cytosol)
   Genes: 2069

20. anteisopentadecanoyl-Phosphatidylglycerophosphate phosphohydrolase (rxn10269_c0), EC 3.1.3.27
   H2O + Dianteisopentadecanoylphosphatidylglycerophosphate → Phosphate + H+ + Dianteisopentadecanoylphosphatidylglycerol  (cytosol)
   Genes: 2604

21. glycerol-3-phosphate acyltransferase (C18:0) (rxn08551_c0), EC 2.3.1.15
   H+ + Glycerol-3-phosphate + Octadecanoyl-ACP → ACP + 1-octadecanoyl-sn-glycerol 3-phosphate  (cytosol)
   Genes: 3918

22. stearyl-ACP:[acyl-carrier-protein] transferase (rxn05459_c0), EC 2.3.1.3
   CoA + H+ + Octodecanoyl-ACP ⇌ strcoa + ACP  (cytosol)
   Genes: 1663

23. acyl-[acyl-carrier-protein] synthetase  (n-C16:1) (rxn08017_c0), EC 6.2.1.20
   ATP + ACP + hexadecenoate → PPi + AMP + 2 H+ + Hexadecenoyl-ACP  (cytosol)
   Genes: 1665

24. glycerol-3-phosphate acyltransferase (C16:1) (rxn08550_c0), EC 2.3.1.15
   2 H+ + Glycerol-3-phosphate + Hexadecenoyl-ACP → ACP + 1-hexadec-9-enoyl-sn-glycerol 3-phosphate  (cytosol)
   Genes: 3918

25. laurate-[acyl-carrier-protein] ligase (rxn08020_c0), EC 6.2.1.20
   ATP + ddca + ACP → PPi + AMP + H+ + Dodecanoyl-ACP  (cytosol)
   Genes: 1665

26. glycerol-3-phosphate acyltransferase (C12:0) (rxn08546_c0), EC 2.3.1.15
   Glycerol-3-phosphate + Dodecanoyl-ACP → ACP + 1-dodecanoyl-sn-glycerol 3-phosphate  (cytosol)
   Genes: 3918 or 1665

27. acyl-[acyl-carrier-protein] synthetase  (n-C14:1) (rxn08015_c0), EC 6.2.1.20
   ATP + ACP + tetradecenoate → PPi + AMP + 2 H+ + Tetradecenoyl-ACP  (cytosol)
   Genes: 1665

28. glycerol-3-phosphate acyltransferase (C14:1) (rxn08548_c0), EC 2.3.1.15
   2 H+ + Glycerol-3-phosphate + Tetradecenoyl-ACP → ACP + 1-tetradec-7-enoyl-sn-glycerol 3-phosphate  (cytosol)
   Genes: 1665 or 3918

29. GramNegativeBiomass (bio1)
   0.031 DNA + 0.563 Protein + 0.21 mRNA + 0.00280458 CoA + 0.00280458 ACP + 0.00280458 NAD + 0.00280458 NADP + 0.00280458 K+ + 0.00280458 Mg + 0.00280458 fe3 + 0.00280458 Ca2+ + 0.00280458 Cl- + 0.00280458 Co2+ + 0.00280458 Cu2+ + 0.00280458 FAD + 0.00280458 Fe2+ + 0.00280458 Mn2+ + 0.00280458 Sulfate + 0.00280458 Zn2+ + 0.00280458 Pyridoxal phosphate + 0.00280458 Riboflavin + 0.00280458 S-Adenosyl-L-methionine + 0.00280458 10-Formyltetrahydrofolate + 0.00280458 Tetrahydrofolate + 0.00280458 5-Methyltetrahydrofolate + 0.00280458 GSH + 0.00280458 Heme + 0.00280458 Siroheme + 0.00280458 Spermidine + 0.00280458 Putrescine + 0.00280458 TPP + 0.00280458 Ubiquinone-8 + 0.00280458 2-Demethylmenaquinone 8 + 0.00280458 Menaquinone 8 + 0.00280458 Calomide + 0.00280458 BIOT + 0.00280458 UDP-N-acetylglucosamine + 0.00280458 FMN + 0.0311018 Stearoylcardiolipin (B. subtilis) + 0.0311018 Phosphatidylglycerol dioctadecanoyl + 0.0311018 phosphatidylethanolamine dioctadecanoyl + 0.0250024 core oligosaccharide lipid A + 0.0250024 Bactoprenyl diphosphate + 0.0250024 Peptidoglycan polymer (n subunits) + 40 ATP + 40 H2O → 0.00280458 apo-ACP + 39.9972 Phosphate + 0.00280458 Dimethylbenzimidazole + 0.00280458 Cobinamide + 0.0250024 Peptidoglycan polymer (n-1 subunits) + 40 ADP + 40 H+ + Biomass  (cytosol)

30. Peptidoglycan subunit synthesis (rxn10199_c0)
   Undecaprenyl-diphospho-N-acetylmuramoyl--N-acetylglucosamine-L-ala-D-glu-meso-2-6-diaminopimeloyl-D-ala-D-ala + Peptidoglycan polymer (n-1 subunits) ⇌ Bactoprenyl diphosphate + Peptidoglycan polymer (n subunits)  (cytosol)
   Genes: 392 or 438

31. Lysophospholipase L1 (2-acylglycerophosphotidate, n-C14:1) (periplasm) (rxn08798_c0), EC 3.1.1.5
   H2O + 1-tetradec-7-enoyl-sn-glycerol 3-phosphate → 2 H+ + Glycerol-3-phosphate + tetradecenoate  (cytosol)
   Genes: 465 or 1262 or 2939

32. Phosphatidylglycerol synthase (n-C16:0) (rxn09111_c0), EC 2.7.8.5
   Glycerol-3-phosphate + CDP-1,2-dihexadecanoylglycerol ⇌ CMP + Phosphatidylglycerophosphate dihexadecanoyl  (cytosol)
   Genes: 2069

33. phosphatidylglycerol phosphate phosphatase (n-C16:0) (rxn09104_c0), EC 3.1.3.27
   H2O + Phosphatidylglycerophosphate dihexadecanoyl → Phosphate + H+ + Phosphatidylglycerol dihexadecanoyl  (cytosol)
   Genes: 2604

34. apolipoprotein N-acyltransferase (phosphatidylglycerol, periplasm) (rxn08120_c0)
   applipoprotein + Phosphatidylglycerol dihexadecanoyl ⇌ H+ + Lipoprotein + 2-Acyl-sn-glycero-3-phosphoglycerol hexadecanoyl  (cytosol)
   Genes: 1423

35. apolipoprotein N-acyltransferase (phosphatidylethanolamine, periplasm) (rxn08119_c0)
   applipoprotein + phosphatidylethanolamine dihexadecanoyl ⇌ H+ + Lipoprotein + 2-Acyl-sn-glycero-3-phosphoethanolamine (n-C16:0)  (cytosol)
   Genes: 1423

36. Lysophospholipase L2 (2-acylglycerophosphoglycerol, n-C16:0) (rxn08848_c0), EC 3.1.1.5
   H2O + 2-Acyl-sn-glycero-3-phosphoglycerol hexadecanoyl ⇌ H+ + Palmitate + Glycerophosphoglycerol  (cytosol)
   Genes: 465 or 1262 or 2939

37. Lysophospholipase L2 (2-acylglycerophosphotidate, n-C16:0) (rxn08820_c0), EC 3.1.1.5
   H2O + 2-hexadecanoyl-sn-glycerol 3-phosphate ⇌ 2 H+ + Glycerol-3-phosphate + Palmitate  (cytosol)
   Genes: 465 or 1262 or 2939

38. Phosphatidylglycerol synthase (n-C18:1) (rxn09114_c0), EC 2.7.8.5
   Glycerol-3-phosphate + CDP-1,2-dioctadec-11-enoylglycerol ⇌ CMP + Phosphatidylglycerophosphate dioctadec-11-enoyl  (cytosol)
   Genes: 2069

39. phosphatidylglycerol phosphate phosphatase (n-C18:1) (rxn09107_c0), EC 3.1.3.27
   H2O + Phosphatidylglycerophosphate dioctadec-11-enoyl → Phosphate + H+ + Phosphatidylglycerol dioctadec-11-enoyl  (cytosol)
   Genes: 2604

40. Lysophospholipase L2 (2-acylglycerophosphotidate, n-C18:0) (rxn08822_c0), EC 3.1.1.5
   H2O + 2-octadecanoyl-sn-glycerol 3-phosphate ⇌ 2 H+ + Glycerol-3-phosphate + ocdca  (cytosol)
   Genes: 465 or 1262 or 2939

41. isopentadecanoyl-glycerol-3-phosphate O-acyltransferase (rxn10208_c0), EC 2.3.1.15
   Glycerol-3-phosphate + fa3coa → CoA + 1-isopentadecanoyl-sn-glycerol 3-phosphate  (cytosol)
   Genes: 3918

42. Lysophospholipase L1 (2-acylglycerophosphotidate, n-C18:0) (periplasm) (rxn08801_c0), EC 3.1.1.5
   H2O + 1-octadecanoyl-sn-glycerol 3-phosphate ⇌ H+ + Glycerol-3-phosphate + ocdca  (cytosol)
   Genes: 465 or 1262 or 2939

43. isohexadecanoyl-CDPdiacylglycerol:sn-glycerol-3-phosphate 3-phosphatidyltransferase (rxn10264_c0), EC 2.7.8.5
   Glycerol-3-phosphate + CDP-1,2-diisohexadecanoylglycerol ⇌ CMP + Diisohexadecanoylphosphatidylglycerophosphate  (cytosol)
   Genes: 2069

44. isohexadecanoyl-Phosphatidylglycerophosphate phosphohydrolase (rxn10270_c0), EC 3.1.3.27
   H2O + Diisohexadecanoylphosphatidylglycerophosphate → Phosphate + H+ + Diisohexadecanoylphosphatidylglycerol  (cytosol)
   Genes: 2604

45. Lysophospholipase L2 (2-acylglycerophosphotidate, n-C16:1) (rxn08821_c0), EC 3.1.1.5
   H2O + 2-hexadec-9-enoyl-sn-glycerol 3-phosphate ⇌ 2 H+ + Glycerol-3-phosphate + hexadecenoate  (cytosol)
   Genes: 465 or 1262 or 2939

46. glycerol-3-phosphate dehydrogenase (menaquinone-8) (rxn08557_c0), EC 1.1.99.5
   Glycerol-3-phosphate + Menaquinone 8 → Glycerone-phosphate + Menaquinol 8  (cytosol)
   Genes: 193

47. Glycerone phosphate phosphohydrolase (alkaline optimum) (rxn00743_c0), EC 3.1.3.1, 3.1.3.2
   H2O + Glycerone-phosphate → Phosphate + Glycerone  (cytosol)
   Genes: 2338 or 2948 or 2731

48. fumarate reductase (rxn08527_c0), EC 1.3.99.1
   Fumarate + Menaquinol 8 ⇌ Succinate + Menaquinone 8  (cytosol)
   Genes: 1866 and 1865

49. fumarate reductase (rxn08528_c0), EC 1.3.99.1
   Fumarate + 2-Demethylmenaquinol 8 ⇌ Succinate + 2-Demethylmenaquinone 8  (cytosol)
   Genes: 1866 and 1865

50. quinone reductase (rxn08976_c0), EC 1.6.5.2, 1.6.5.3
   NADH + H+ + 2-Demethylmenaquinone 8 → NAD + 2-Demethylmenaquinol 8  (cytosol)
   Genes: 3764

51. NADH dehydrogenase (menaquinone-8 & 0 protons) (rxn08971_c0), EC 1.6.5.3
   NADH + H+ + Menaquinone 8 → NAD + Menaquinol 8  (cytosol)
   Genes: 3764

52. dihydroorotic acid (menaquinone-8) (rxn08336_c0), EC 1.3.3.1
   S-Dihydroorotate + Menaquinone 8 → Orotate + Menaquinol 8  (cytosol)
   Genes: 1954

53. L-Lactate dehydrogenase (menaquinone) (rxn08793_c0), EC 1.1.2.3
   L-Lactate + Menaquinone 8 → Pyruvate + Menaquinol 8  (cytosol)
   Genes: 3189 or 3602 or 3221

54. UTP:pyruvate 2-O-phosphotransferase (rxn00460_c0), EC 2.7.1.40
   Pyruvate + UTP → UDP + Phosphoenolpyruvate + H+  (cytosol)
   Genes: 2326

55. CTP:pyruvate 2-O-phosphotransferase (rxn00411_c0), EC 2.7.1.40
   Pyruvate + CTP → Phosphoenolpyruvate + H+ + CDP  (cytosol)
   Genes: 2326

56. Phosphatidylglycerol synthase (n-C18:0) (rxn09113_c0), EC 2.7.8.5
   Glycerol-3-phosphate + CDP-1,2-dioctadecanoylglycerol ⇌ CMP + Phosphatidylglycerophosphate dioctadecanoyl  (cytosol)
   Genes: 2069

57. phosphatidylglycerol phosphate phosphatase (n-C18:0) (rxn09106_c0), EC 3.1.3.27
   H2O + Phosphatidylglycerophosphate dioctadecanoyl → Phosphate + H+ + Phosphatidylglycerol dioctadecanoyl  (cytosol)
   Genes: 2604

58. glycerol-3-phosphate acyltransferase (C14:0) (rxn08547_c0), EC 2.3.1.15
   Glycerol-3-phosphate + Myristoyl-ACP → ACP + 1-tetradecanoyl-sn-glycerol 3-phosphate  (cytosol)
   Genes: 3918

59. 1-tetradecanoyl-sn-glycerol 3-phosphate O-acyltransferase (n-C14:0) (rxn08084_c0), EC 2.3.1.51
   H+ + Myristoyl-ACP + 1-tetradecanoyl-sn-glycerol 3-phosphate → ACP + 1,2-ditetradecanoyl-sn-glycerol 3-phosphate  (cytosol)
   Genes: 3084

60. CDP-diacylglycerol synthetase (n-C14:0) (rxn08307_c0), EC 2.7.7.41
   CTP + 1,2-ditetradecanoyl-sn-glycerol 3-phosphate → PPi + H+ + CDP-1,2-ditetradecanoylglycerol  (cytosol)
   Genes: 983

61. Phosphatidylserine syntase (n-C14:0) (rxn09206_c0), EC 2.7.8.8
   L-Serine + CDP-1,2-ditetradecanoylglycerol → CMP + 2 H+ + phosphatidylserine ditetradecanoyl  (cytosol)
   Genes: 2578

62. Phosphatidylserine decarboxylase (n-C14:0) (rxn09198_c0), EC 4.1.1.65
   2 H+ + phosphatidylserine ditetradecanoyl → CO2 + phosphatidylethanolamine ditetradecanoyl  (cytosol)
   Genes: 480

63. Phosphatidylglycerol synthase (n-C14:0) (rxn09109_c0), EC 2.7.8.5
   Glycerol-3-phosphate + CDP-1,2-ditetradecanoylglycerol ⇌ CMP + Phosphatidylglycerophosphate ditetradecanoyl  (cytosol)
   Genes: 2069

64. phosphatidylglycerol phosphate phosphatase (n-C14:0) (rxn09102_c0), EC 3.1.3.27
   H2O + Phosphatidylglycerophosphate ditetradecanoyl → Phosphate + H+ + Phosphatidylglycerol ditetradecanoyl  (cytosol)
   Genes: 2604

65. Lysophospholipase L1 (2-acylglycerophosphotidate, n-C14:0) (periplasm) (rxn08797_c0), EC 3.1.1.5
   H2O + 1-tetradecanoyl-sn-glycerol 3-phosphate ⇌ H+ + Glycerol-3-phosphate + Myristic acid  (cytosol)
   Genes: 465 or 1262 or 2939

66. isotetradecanoyl-glycerol-3-phosphate O-acyltransferase (rxn10207_c0), EC 2.3.1.15
   Glycerol-3-phosphate + fa1coa → CoA + 1-isotetradecanoyl-sn-glycerol 3-phosphate  (cytosol)
   Genes: 3918

67. myristoyl-glycerol-3-phosphate O-acyltransferase (rxn10203_c0), EC 2.3.1.15
   Glycerol-3-phosphate + Myristoyl-CoA → CoA + 1-tetradecanoyl-sn-glycerol 3-phosphate  (cytosol)
   Genes: 3918

68. glycerol-3-phosphate acyltransferase (C18:1) (rxn08552_c0), EC 2.3.1.15
   2 H+ + Glycerol-3-phosphate + Octadecenoyl-ACP → ACP + 1-octadec-11-enoyl-sn-glycerol 3-phosphate  (cytosol)
   Genes: 3918

69. 1-octadec-7-enoyl-sn-glycerol 3-phosphate O-acyltransferase (n-C18:1) (rxn08089_c0), EC 2.3.1.51
   H+ + Octadecenoyl-ACP + 1-octadec-11-enoyl-sn-glycerol 3-phosphate → ACP + 1,2-dioctadec-11-enoyl-sn-glycerol 3-phosphate  (cytosol)
   Genes: 3084

70. diacylglycerol kinase (n-C18:1) (rxn08300_c0), EC 2.7.1.107
   ATP + 1,2-Diacyl-sn-glycerol dioctadec-11-enoyl ⇌ ADP + 1,2-dioctadec-11-enoyl-sn-glycerol 3-phosphate  (cytosol)
   Genes: 2042 or 292

71. CDP-diacylglycerol synthetase (n-C18:1) (rxn08312_c0), EC 2.7.7.41
   CTP + 1,2-dioctadec-11-enoyl-sn-glycerol 3-phosphate → PPi + H+ + CDP-1,2-dioctadec-11-enoylglycerol  (cytosol)
   Genes: 983

72. Phosphatidylserine syntase (n-C18:1) (rxn09211_c0), EC 2.7.8.8
   L-Serine + CDP-1,2-dioctadec-11-enoylglycerol → CMP + 2 H+ + phosphatidylserine dioctadec-11-enoyl  (cytosol)
   Genes: 2578

73. Phosphatidylserine decarboxylase (n-C18:1) (rxn09203_c0), EC 4.1.1.65
   2 H+ + phosphatidylserine dioctadec-11-enoyl → CO2 + phosphatidylethanolamine dioctadec-11-enoyl  (cytosol)
   Genes: 480

74. Phosphatidylglycerol synthase (n-C14:1) (rxn09110_c0), EC 2.7.8.5
   Glycerol-3-phosphate + CDP-1,2-ditetradec-7-enoylglycerol ⇌ CMP + Phosphatidylglycerophosphate ditetradec-7-enoyl  (cytosol)
   Genes: 2069

75. phosphatidylglycerol phosphate phosphatase (n-C14:1) (rxn09103_c0), EC 3.1.3.27
   H2O + Phosphatidylglycerophosphate ditetradec-7-enoyl → Phosphate + H+ + Phosphatidylglycerol ditetradec-7-enoyl  (cytosol)
   Genes: 2604

76. Lysophospholipase L2 (2-acylglycerophosphotidate, n-C14:0) (rxn08818_c0), EC 3.1.1.5
   H2O + 2-tetradecanoyl-sn-glycerol 3-phosphate ⇌ 2 H+ + Glycerol-3-phosphate + Myristic acid  (cytosol)
   Genes: 465 or 1262 or 2939

77. Glycerophosphodiester phosphodiesterase (Glycerophosphoserine) (rxn08668_c0), EC 3.1.4.46
   H2O + Glycerophosphoserine ⇌ L-Serine + H+ + Glycerol-3-phosphate  (cytosol)
   Genes: 478

78. isohexadecanoyl-CDPdiacylglycerol-serine O-phosphatidyltransferase (rxn10231_c0), EC 2.7.8.8
   L-Serine + CDP-1,2-diisohexadecanoylglycerol → CMP + 2 H+ + Diisohexadecanoylphosphatidylserine  (cytosol)
   Genes: 2578

79. isohexadecanoyl-phosphatidylserine decarboxylase (rxn10237_c0), EC 4.1.1.65
   2 H+ + Diisohexadecanoylphosphatidylserine → CO2 + Diisohexadecanoylphosphatidylethanolamine  (cytosol)
   Genes: 480

80. isotetradecanoyl-CDPdiacylglycerol-serine O-phosphatidyltransferase (rxn10228_c0), EC 2.7.8.8
   L-Serine + CDP-1,2-diisotetradecanoylglycerol → CMP + 2 H+ + Diisotetradecanoylphosphatidylserine  (cytosol)
   Genes: 2578

81. isotetradecanoyl-phosphatidylserine decarboxylase (rxn10234_c0), EC 4.1.1.65
   2 H+ + Diisotetradecanoylphosphatidylserine → CO2 + Diisotetradecanoylphosphatidylethanolamine  (cytosol)
   Genes: 480

82. Phosphatidylserine syntase (n-C16:1) (rxn09209_c0), EC 2.7.8.8
   L-Serine + CDP-1,2-dihexadec-9-enoylglycerol → CMP + 2 H+ + phosphatidylserine dihexadec-9-enoyl  (cytosol)
   Genes: 2578

83. Phosphatidylserine decarboxylase (n-C16:1) (rxn09201_c0), EC 4.1.1.65
   2 H+ + phosphatidylserine dihexadec-9-enoyl → CO2 + phosphatidylethanolamine dihexadec-9enoyl  (cytosol)
   Genes: 480

84. anteisopentadecanoyl-CDPdiacylglycerol-serine O-phosphatidyltransferase (rxn10230_c0), EC 2.7.8.8
   L-Serine + CDP-1,2-dianteisopentadecanoylglycerol → CMP + 2 H+ + Dianteisopentadecanoylphosphatidylserine  (cytosol)
   Genes: 2578

85. anteisopentadecanoyl-phosphatidylserine decarboxylase (rxn10236_c0), EC 4.1.1.65
   2 H+ + Dianteisopentadecanoylphosphatidylserine → CO2 + Dianteisopentadecanoylphosphatidylethanolamine  (cytosol)
   Genes: 480

86. anteisoheptadecanoyl-CDPdiacylglycerol-serine O-phosphatidyltransferase (rxn10227_c0), EC 2.7.8.8
   L-Serine + CDP-1,2-dianteisoheptadecanoylglycerol → CMP + 2 H+ + Dianteisoheptadecanoylphosphatidylserine  (cytosol)
   Genes: 2578

87. anteisoheptadecanoyl-phosphatidylserine decarboxylase (rxn10233_c0), EC 4.1.1.65
   2 H+ + Dianteisoheptadecanoylphosphatidylserine → CO2 + Dianteisoheptadecanoylphosphatidylethanolamine  (cytosol)
   Genes: 480

88. Phosphatidylserine syntase (n-C18:0) (rxn09210_c0), EC 2.7.8.8
   L-Serine + CDP-1,2-dioctadecanoylglycerol → CMP + 2 H+ + phosphatidylserine dioctadecanoyl  (cytosol)
   Genes: 2578

89. Phosphatidylserine decarboxylase (n-C18:0) (rxn09202_c0), EC 4.1.1.65
   2 H+ + phosphatidylserine dioctadecanoyl → CO2 + phosphatidylethanolamine dioctadecanoyl  (cytosol)
   Genes: 480

90. Phosphatidylserine syntase (n-C12:0) (rxn09205_c0), EC 2.7.8.8
   L-Serine + CDP-1,2-didodecanoylglycerol → CMP + 2 H+ + phosphatidylserine didodecanoyl  (cytosol)
   Genes: 2578

91. Phosphatidylserine decarboxylase (n-C12:0) (rxn09197_c0), EC 4.1.1.65
   2 H+ + phosphatidylserine didodecanoyl → CO2 + phosphatidylethanolamine didodecanoyl  (cytosol)
   Genes: 480

92. isopentadecanoyl-CDPdiacylglycerol-serine O-phosphatidyltransferase (rxn10229_c0), EC 2.7.8.8
   L-Serine + CDP-1,2-diisopentadecanoylglycerol → CMP + 2 H+ + Diisopentadecanoylphosphatidylserine  (cytosol)
   Genes: 2578

93. isopentadecanoyl-phosphatidylserine decarboxylase (rxn10235_c0), EC 4.1.1.65
   2 H+ + Diisopentadecanoylphosphatidylserine → CO2 + Diisopentadecanoylphosphatidylethanolamine  (cytosol)
   Genes: 480

94. isoheptadecanoyl-CDPdiacylglycerol-serine O-phosphatidyltransferase (rxn10226_c0), EC 2.7.8.8
   L-Serine + CDP-1,2-diisoheptadecanoylglycerol → CMP + 2 H+ + Diisoheptadecanoylphosphatidylserine  (cytosol)
   Genes: 2578

95. isoheptadecanoyl-phosphatidylserine decarboxylase (rxn10232_c0), EC 4.1.1.65
   2 H+ + Diisoheptadecanoylphosphatidylserine → CO2 + Diisoheptadecanoylphosphatidylethanolamine  (cytosol)
   Genes: 480

96. Phosphatidylserine syntase (n-C14:1) (rxn09207_c0), EC 2.7.8.8
   L-Serine + CDP-1,2-ditetradec-7-enoylglycerol → CMP + 2 H+ + phosphatidylserine ditetradec-7-enoyl  (cytosol)
   Genes: 2578

97. Phosphatidylserine decarboxylase (n-C14:1) (rxn09199_c0), EC 4.1.1.65
   2 H+ + phosphatidylserine ditetradec-7-enoyl → CO2 + phosphatidylethanolamine ditetradec-7-enoyl  (cytosol)
   Genes: 480

98. Phosphatidylserine syntase (n-C16:0) (rxn09208_c0), EC 2.7.8.8
   L-Serine + CDP-1,2-dihexadecanoylglycerol → CMP + 2 H+ + phosphatidylserine dihexadecanoyl  (cytosol)
   Genes: 2578

99. Phosphatidylserine decarboxylase (n-C16:0) (rxn09200_c0), EC 4.1.1.65
   2 H+ + phosphatidylserine dihexadecanoyl → CO2 + phosphatidylethanolamine dihexadecanoyl  (cytosol)
   Genes: 480

100. Protein synthesis (B. subtilis) (rxn05296_c0)
   0.388589 L-Glutamate + 0.904338 Glycine + 0.759012 L-Alanine + 0.506271 L-Lysine + 0.356206 L-Aspartate + 0.437557 L-Arginine + 0.388589 L-Glutamine + 0.318295 L-Serine + 0.226677 L-Methionine + 0.0837204 L-Tryptophan + 0.274066 L-Phenylalanine + 0.21404 L-Tyrosine + 0.135058 L-Cysteine + 0.665814 L-Leucine + 0.140587 L-Histidine + 0.326983 L-Proline + 0.356206 L-Asparagine + 0.624744 L-Valine + 0.374372 L-Threonine + 0.428869 L-Isoleucine ⇌ Protein + 7.91 H2O  (cytosol)
   Genes: (2689 and 1182 and 2406 and 5 and 3696 and 2415 and 3614 and 369 and 561 and 3474 and 3476 and 978 and 716 and 3479 and 1541 and 1538 and 3471 and 793 and 1289 and 373 and 1660 and 1540 and 370 and 365 and 792 and 366 and 3090 and 3045 and 1159 and 3482 and 4011 and 3695 and 424 and 368 and 3480 and 2652 and 3473 and 1271 and 367 and 1780 and 51 and 1100 and 372 and 18 and 2655 and 375 and 1268 and 3615 and 3477 and 6 and 1327 and 3478 and 3697 and 3609 and 1572 and 1702 and 3475 and 3467 and 3469 and 1354 and 3546 and 50 and 3610 and 1571 and 3470 and 371 and 2091 and 374 and 560 and 3481) or 994 or 1445 or 3616 or 3613

101. anteisoheptadecanoyl-glycerol-3-phosphate O-acyltransferase (rxn10206_c0), EC 2.3.1.15
   Glycerol-3-phosphate + fa12coa → CoA + 1-anteisoheptadecanoyl-sn-glycerol 3-phosphate  (cytosol)
   Genes: 3918

102. glycerol-3-phosphate: acyl-coa acyltransferase (16:0) (rxn10202_c0), EC 2.3.1.15
   H+ + Glycerol-3-phosphate + Palmitoyl-CoA → CoA + 1-hexadecanoyl-sn-glycerol 3-phosphate  (cytosol)
   Genes: 3918

103. anteisoheptadecanoyl-CDPdiacylglycerol:sn-glycerol-3-phosphate 3-phosphatidyltransferase (rxn10260_c0), EC 2.7.8.5
   Glycerol-3-phosphate + CDP-1,2-dianteisoheptadecanoylglycerol ⇌ CMP + Dianteisoheptadecanoylphosphatidylglycerophosphate  (cytosol)
   Genes: 2069

104. anteisoheptadecanoyl-Phosphatidylglycerophosphate phosphohydrolase (rxn10266_c0), EC 3.1.3.27
   H2O + Dianteisoheptadecanoylphosphatidylglycerophosphate → Phosphate + H+ + Dianteisoheptadecanoylphosphatidylglycerol  (cytosol)
   Genes: 2604

105. isoheptadecanoyl-CDPdiacylglycerol:sn-glycerol-3-phosphate 3-phosphatidyltransferase (rxn10259_c0), EC 2.7.8.5
   Glycerol-3-phosphate + CDP-1,2-diisoheptadecanoylglycerol ⇌ CMP + Diisoheptadecanoylphosphatidylglycerophosphate  (cytosol)
   Genes: 2069

106. isoheptadecanoyl-Phosphatidylglycerophosphate phosphohydrolase (rxn10265_c0), EC 3.1.3.27
   H2O + Diisoheptadecanoylphosphatidylglycerophosphate → Phosphate + H+ + Diisoheptadecanoylphosphatidylglycerol  (cytosol)
   Genes: 2604

107. glycerol-3-phosphate acyltransferase (C16:0) (rxn08549_c0), EC 2.3.1.15
   2 H+ + Glycerol-3-phosphate + Palmitoyl-ACP → ACP + 1-hexadecanoyl-sn-glycerol 3-phosphate  (cytosol)
   Genes: 3918 or 1665

108. Lysophospholipase L1 (2-acylglycerophosphotidate, n-C16:1) (periplasm) (rxn08800_c0), EC 3.1.1.5
   H2O + 1-hexadec-9-enoyl-sn-glycerol 3-phosphate ⇌ 2 H+ + Glycerol-3-phosphate + hexadecenoate  (cytosol)
   Genes: 465 or 1262 or 2939

109. isotetradecanoyl-CDPdiacylglycerol:sn-glycerol-3-phosphate 3-phosphatidyltransferase (rxn10261_c0), EC 2.7.8.5
   Glycerol-3-phosphate + CDP-1,2-diisotetradecanoylglycerol ⇌ CMP + Diisotetradecanoylphosphatidylglycerophosphate  (cytosol)
   Genes: 2069

110. isotetradecanoyl-Phosphatidylglycerophosphate phosphohydrolase (rxn10267_c0), EC 3.1.3.27
   H2O + Diisotetradecanoylphosphatidylglycerophosphate → Phosphate + H+ + Diisotetradecanoylphosphatidylglycerol  (cytosol)
   Genes: 2604

111. Phosphatidylglycerol synthase (n-C12:0) (rxn09108_c0), EC 2.7.8.5
   Glycerol-3-phosphate + CDP-1,2-didodecanoylglycerol ⇌ CMP + Phosphatidylglycerophosphate didodecanoyl  (cytosol)
   Genes: 2069

112. phosphatidylglycerol phosphate phosphatase (n-C14:0) (rxn09101_c0), EC 3.1.3.27
   H2O + Phosphatidylglycerophosphate didodecanoyl → Phosphate + H+ + Phosphatidylglycerol didodecanoyl  (cytosol)
   Genes: 2604

113. Phosphatidylglycerol synthase (n-C16:1) (rxn09112_c0), EC 2.7.8.5
   Glycerol-3-phosphate + CDP-1,2-dihexadec-9-enoylglycerol ⇌ CMP + Phosphatidylglycerophosphate dihexadec-9-enoyl  (cytosol)
   Genes: 2069

114. phosphatidylglycerol phosphate phosphatase (n-C16:1) (rxn09105_c0), EC 3.1.3.27
   H2O + Phosphatidylglycerophosphate dihexadec-9-enoyl → Phosphate + H+ + Phosphatidylglycerol dihexadec-9-enoyl  (cytosol)
   Genes: 2604

115. Lysophospholipase L1 (2-acylglycerophosphoglycerol, n-C16:1) (periplasm) (rxn08814_c0), EC 3.1.1.5
   H2O + 1-Acyl-sn-glycero-3-phosphoglycerol hexadec-9-enoyl ⇌ H+ + Glycerophosphoglycerol + hexadecenoate  (cytosol)
   Genes: 465 or 1262 or 2939

116. Glycerophosphodiester phosphodiesterase (Glycerophosphoglycerol) (rxn08669_c0), EC 3.1.4.46
   H2O + Glycerophosphoglycerol → H+ + Glycerol-3-phosphate + Glycerol  (cytosol)
   Genes: 478

117. Lysophospholipase L2 (2-acylglycerophosphoglycerol, n-C12:0) (rxn08845_c0), EC 3.1.1.5
   H2O + 2-Acyl-sn-glycero-3-phosphoglycerol dodecanoyl ⇌ H+ + ddca + Glycerophosphoglycerol  (cytosol)
   Genes: 465 or 1262 or 2939

118. Lysophospholipase L1 (2-acylglycerophosphoethanolamine, n-C12:0) (periplasm) (rxn08803_c0), EC 3.1.1.5
   H2O + 1-Acyl-sn-glycero-3-phosphoethanolamine dodecanoyl ⇌ H+ + Glycerophosphoethanolamine + ddca  (cytosol)
   Genes: 465 or 1262 or 2939

119. Lysophospholipase L2 (2-acylglycerophosphoethanolamine, n-C18:1) (rxn08844_c0), EC 3.1.1.5
   H2O + 2-Acyl-sn-glycero-3-phosphoethanolamine octadec-11-enoyl ⇌ H+ + Glycerophosphoethanolamine + octadecenoate  (cytosol)
   Genes: 465 or 1262 or 2939

120. Lysophospholipase L2 (2-acylglycerophosphoethanolamine, n-C18:0) (rxn08843_c0), EC 3.1.1.5
   H2O + 2-Acyl-sn-glycero-3-phosphoethanolamine (n-C18:0) ⇌ H+ + Glycerophosphoethanolamine + ocdca  (cytosol)
   Genes: 465 or 1262 or 2939

121. Lysophospholipase L1 (2-acylglycerophosphoethanolamine, n-C14:0) (periplasm) (rxn08804_c0), EC 3.1.1.5
   H2O + 1-Acyl-sn-glycero-3-phosphoethanolamine tetradecanoyl ⇌ H+ + Glycerophosphoethanolamine + Myristic acid  (cytosol)
   Genes: 465 or 1262 or 2939

122. Lysophospholipase L1 (2-acylglycerophosphoethanolamine, n-C16:0) (periplasm) (rxn08806_c0), EC 3.1.1.5
   H2O + 1-Acyl-sn-glycero-3-phosphoethanolamine hexadecanoyl ⇌ H+ + Palmitate + Glycerophosphoethanolamine  (cytosol)
   Genes: 465 or 1262 or 2939

123. Lysophospholipase L1 (2-acylglycerophosphoglycerol, n-C16:0) (periplasm) (rxn08813_c0), EC 3.1.1.5
   H2O + 1-Acyl-sn-glycero-3-phosphoglycerol hexadecanoyl ⇌ H+ + Palmitate + Glycerophosphoglycerol  (cytosol)
   Genes: 465 or 1262 or 2939

124. Lysophospholipase L1 (2-acylglycerophosphoglycerol, n-C18:0) (periplasm) (rxn08815_c0), EC 3.1.1.5
   H2O + 1-Acyl-sn-glycero-3-phosphoglycerol octadecanoyl ⇌ H+ + ocdca + Glycerophosphoglycerol  (cytosol)
   Genes: 465 or 1262 or 2939

125. Phospholipase A1 (phosphatidate, n-C18:0) (periplasm) (rxn09128_c0), EC 3.1.1.32
   H2O + 1,2-dioctadecanoyl-sn-glycerol 3-phosphate ⇌ H+ + ocdca + 2-octadecanoyl-sn-glycerol 3-phosphate  (cytosol)
   Genes: 2676

126. Lysophospholipase L2 (2-acylglycerophosphoglycerol, n-C18:0) (rxn08850_c0), EC 3.1.1.5
   H2O + 2-Acyl-sn-glycero-3-phosphoglycerol octadecanoyl ⇌ H+ + ocdca + Glycerophosphoglycerol  (cytosol)
   Genes: 465 or 1262 or 2939

127. Lysophospholipase L1 (2-acylglycerophosphoglycerol, n-C14:1) (periplasm) (rxn08812_c0), EC 3.1.1.5
   H2O + 1-Acyl-sn-glycero-3-phosphoglycerol tetradec-7-enoyl ⇌ H+ + Glycerophosphoglycerol + tetradecenoate  (cytosol)
   Genes: 465 or 1262 or 2939

128. Lysophospholipase L2 (2-acylglycerophosphoglycerol, n-C14:0) (rxn08846_c0), EC 3.1.1.5
   H2O + 2-Acyl-sn-glycero-3-phosphoglycerol tetradecanoyl ⇌ H+ + Glycerophosphoglycerol + Myristic acid  (cytosol)
   Genes: 465 or 1262 or 2939

129. Lysophospholipase L2 (2-acylglycerophosphoglycerol, n-C18:1) (rxn08851_c0), EC 3.1.1.5
   H2O + 2-Acyl-sn-glycero-3-phosphoglycerol octadec-11-enoyl ⇌ H+ + Glycerophosphoglycerol + octadecenoate  (cytosol)
   Genes: 465 or 1262 or 2939

130. Lysophospholipase L1 (2-acylglycerophosphoglycerol, n-C12:0) (periplasm) (rxn08810_c0), EC 3.1.1.5
   H2O + 1-Acyl-sn-glycero-3-phosphoglycerol dodecanoyl ⇌ H+ + ddca + Glycerophosphoglycerol  (cytosol)
   Genes: 465 or 1262 or 2939

131. Lysophospholipase L1 (2-acylglycerophosphoglycerol, n-C14:0) (periplasm) (rxn08811_c0), EC 3.1.1.5
   H2O + 1-Acyl-sn-glycero-3-phosphoglycerol tetradecanoyl ⇌ H+ + Glycerophosphoglycerol + Myristic acid  (cytosol)
   Genes: 465 or 1262 or 2939

132. Lysophospholipase L1 (2-acylglycerophosphoglycerol, n-C18:1) (periplasm) (rxn08816_c0), EC 3.1.1.5
   H2O + 1-Acyl-sn-glycero-3-phosphoglycerol octadec-11-enoyl ⇌ H+ + Glycerophosphoglycerol + octadecenoate  (cytosol)
   Genes: 465 or 1262 or 2939

133. Lysophospholipase L2 (2-acylglycerophosphoglycerol, n-C16:1) (rxn08849_c0), EC 3.1.1.5
   H2O + 2-Acyl-sn-glycero-3-phosphoglycerol hexadec-9-enoyl ⇌ H+ + Glycerophosphoglycerol + hexadecenoate  (cytosol)
   Genes: 465 or 1262 or 2939

134. fatty-acid--CoA ligase (hexadecenoate), peroxisomal (rxn09450_c0)
   ATP + CoA + hexadecenoate → PPi + AMP + Hexadecenoyl-CoA  (cytosol)
   Genes: 2502 or 3251 or 2279 or 2454 or 744 or 2455 or 781

135. Lysophospholipase L2 (2-acylglycerophosphoethanolamine, n-C16:1) (rxn08842_c0), EC 3.1.1.5
   H2O + 2-Acyl-sn-glycero-3-phosphoethanolamine hexadec-9-enoyl ⇌ H+ + Glycerophosphoethanolamine + hexadecenoate  (cytosol)
   Genes: 465 or 1262 or 2939

136. Lysophospholipase L1 (2-acylglycerophosphoethanolamine, n-C14:1) (periplasm) (rxn08805_c0), EC 3.1.1.5
   H2O + 1-Acyl-sn-glycero-3-phosphoethanolamine tetradec-7-enoyl ⇌ H+ + Glycerophosphoethanolamine + tetradecenoate  (cytosol)
   Genes: 465 or 1262 or 2939

137. fatty-acid--CoA ligase (octadecenoate) (rxn09448_c0)
   ATP + CoA + octadecenoate → PPi + AMP + Octadecenoyl-CoA  (cytosol)
   Genes: 2502 or 3251 or 2279 or 2454 or 744 or 2455 or 781

138. aminopeptidase (rxn12637_c0), EC 3.4.13.18
   H2O + gly-asp-L ⇌ Glycine + L-Aspartate  (cytosol)
   Genes: 1614 or 1614 or 3567 or 2371 or 1948 or 977 or 3092 or 3178

139. Gly-Phe aminopeptidase (rxn12846_c0), EC 3.4.11.2
   H2O + Gly-Phe ⇌ Glycine + L-Phenylalanine  (cytosol)
   Genes: 1614 or 1614 or 3567 or 2371 or 1948 or 977 or 3092 or 3178

140. aminopeptidase (rxn12641_c0), EC 3.4.13.18
   H2O + L-alanylglycine ⇌ Glycine + L-Alanine  (cytosol)
   Genes: 1614 or 1614 or 3567 or 2371 or 1948 or 977 or 3092 or 3178

141. Gly-Try aminopeptidase (rxn12847_c0), EC 3.4.11.2
   H2O + Gly-Tyr ⇌ Glycine + L-Tyrosine  (cytosol)
   Genes: 1614 or 1614 or 3567 or 2371 or 1948 or 977 or 3092 or 3178

142. aminopeptidase (rxn12646_c0), EC 3.4.13.18
   H2O + Gly-Gln ⇌ Glycine + L-Glutamine  (cytosol)
   Genes: 1614 or 1614 or 3567 or 2371 or 1948 or 977 or 3092 or 3178

143. Gly-Cys aminopeptidase (rxn12844_c0), EC 3.4.11.2
   H2O + Gly-Cys ⇌ Glycine + L-Cysteine  (cytosol)
   Genes: 1614 or 1614 or 3567 or 2371 or 1948 or 977 or 3092 or 3178

144. methionyl aminopeptidase (rxn12634_c0)
   H2O + gly-glu-L ⇌ L-Glutamate + Glycine  (cytosol)
   Genes: 1614 or 1614 or 3567 or 2371 or 1948 or 977 or 3092 or 3178

145. 10-Formyltetrahydrofolate:L-glutamate ligase (ADP-forming) (rxn01210_c0), EC 6.3.2.12, 6.3.2.17
   ATP + L-Glutamate + 10-Formyltetrahydrofolate → ADP + Phosphate + H+ + 10-Formyl-THF-L-glutamate  (cytosol)
   Genes: 2442 and 2442